Reactions with no subsystem in Chlamydia trachomatis L2b/Ams5 (part 1 of 3)
Subsystem of Path2Models BMID000000142686, a genome-scale metabolic model of Chlamydia trachomatis L2b/Ams5. It holds 364 reactions and 152 genes.

1. 3-methyl-2-oxobutanoate:[dihydrolipoyllysine-residue (2-methylpropanoyl)transferase] lipoyllysine 2-oxidoreductase (decarboxylating, acceptor-2-methylpropanoylating), EC 1.2.4.4
   H(+) + 3-methyl-2-oxobutanoate + Enzyme N6-(lipoyl)lysine ⇌ CO(2) + [Dihydrolipoyllysine-residue (2-methylpropanoyl)transferase] S-(2-methylpropanoyl)dihydrolipoyllysine  (intracellular)
   Genes: L2BAMS5_00352
   KEGG R01701

2. (S)-3-Methyl-2-oxopentanoate:[dihydrolipoyllysine-residue (2-methylpropanoyl)transferase] lipoyllysine 2-oxidoreductase (decarboxylating, acceptor-2-methylpropanoylating), EC 1.2.4.4
   H(+) + (S)-3-methyl-2-oxovalerate + Enzyme N6-(lipoyl)lysine ⇌ CO(2) + [Dihydrolipoyllysine-residue (2-methylpropanoyl)transferase] S-(2-methylbutanoyl)dihydrolipoyllysine  (intracellular)
   Genes: L2BAMS5_00352
   KEGG R04225

3. 4-methyl-2-oxopentanoate:[dihydrolipoyllysine-residue (2-methylpropanoyl)transferase] lipoyllysine 2-oxidoreductase (decarboxylating, acceptor-2-methylpropanoylating), EC 1.2.4.4
   H(+) + 4-methyl-2-oxopentanoate + Enzyme N6-(lipoyl)lysine ⇌ CO(2) + [Dihydrolipoyllysine-residue (2-methylpropanoyl)transferase] S-(3-methylbutanoyl)dihydrolipoyllysine  (intracellular)
   Genes: L2BAMS5_00352
   KEGG R01702

4. pyruvate:NAD+ 2-oxidoreductase (CoA-acetylating), EC 1.2.1.-, 1.2.1.51, 1.2.4.1, 1.8.1.4, 2.3.1.12
   CoA + pyruvate + NAD(+) ⇌ NADH(2-) + CO(2) + acetyl-CoA(4-)  (intracellular)
   Genes: L2BAMS5_00251 or L2BAMS5_00252 or L2BAMS5_00253 or L2BAMS5_00585 or MetaCyc_GJU4_259_MONOMER or MetaCyc_GJU4_260_MONOMER or MetaCyc_GJU4_261_MONOMER
   KEGG R00209

5. Acetyl-CoA:carbon-dioxide ligase (ADP-forming), EC 6.4.1.2
   acetyl-CoA(4-) + Carboxybiotin-carboxyl-carrier protein ⇌ malonyl-CoA(5-) + Holo-[carboxylase]  (intracellular)
   Genes: L2BAMS5_00125 or L2BAMS5_00126 or L2BAMS5_00271 or L2BAMS5_00299
   KEGG R04386

6. biotin-carboxyl-carrier-protein:carbon-dioxide ligase (ADP-forming), EC 6.3.4.14
   ATP + bicarbonate + Holo-[carboxylase] ⇌ Carboxybiotin-carboxyl-carrier protein + ADP + phosphate  (intracellular)
   Genes: L2BAMS5_00126 or L2BAMS5_00125 or L2BAMS5_00271 or L2BAMS5_00299
   KEGG R04385

7. MNXR61852_i, EC 6.4.1.2
   H(+) + ADP + phosphate + malonyl-CoA ⇌ acetyl-CoA(4-) + ATP + bicarbonate  (intracellular)
   Genes: MetaCyc_GJU4_127_MONOMER or MetaCyc_GJU4_279_MONOMER or MetaCyc_GJU4_307_MONOMER

8. MNXR6776_i, EC 4.1.1.31
   oxaloacetate + phosphate ⇌ bicarbonate + phosphoenolpyruvate  (intracellular)

9. MNXR20175_i, EC 6.3.4.14
   H(+) + a carboxylated-biotinylated [BCCP dimer] + ADP + phosphate ⇌ ATP + bicarbonate + a biotinylated [BCCP dimer]  (intracellular)
   Genes: MetaCyc_GJU4_128_MONOMER

10. MNXR22800_i
   2 a biotinylated [BCCP monomer] ⇌ a biotinylated [BCCP dimer]  (intracellular)

11. MNXR63875_i, EC 6.4.1.2
   a biotinylated [BCCP dimer] + malonyl-CoA ⇌ a carboxylated-biotinylated [BCCP dimer] + acetyl-CoA(4-)  (intracellular)
   Genes: MetaCyc_GJU4_279_MONOMER or MetaCyc_GJU4_307_MONOMER

12. MNXR61943_i, EC 2.3.1.85
   H(+) + acetyl-CoA(4-) + NADPH + malonyl-CoA ⇌ CoA + CO(2) + oleate + NADP(+)  (intracellular)
   Genes: MetaCyc_GJU4_863_MONOMER

13. 2-Oxoglutarate dehydrogenase complex, EC 1.2.1.52, 1.2.4.2, 1.8.1.4, 2.3.1.61
   CoA + 2-oxoglutarate + NAD(+) ⇌ NADH(2-) + CO(2) + succinyl-CoA(5-)  (intracellular)
   Genes: L2BAMS5_00056 or L2BAMS5_00057 or L2BAMS5_00415 or L2BAMS5_00585
   KEGG R08549

14. 2-oxoglutarate:[dihydrolipoyllysine-residue succinyltransferase]-lipoyllysine 2-oxidoreductase (decarboxylating, acceptor-succinylating), EC 1.2.4.2
   2 H(+) + 2-oxoglutarate + Enzyme N6-(lipoyl)lysine ⇌ CO(2) + [Dihydrolipoyllysine-residue succinyltransferase] S-succinyldihydrolipoyllysine  (intracellular)
   Genes: L2BAMS5_00056 or L2BAMS5_00057 or L2BAMS5_00415 or L2BAMS5_00585
   KEGG R01700

15. MNXR63219_i
   H(+) + a 2(R)-hydroperoxy fatty acid ⇌ CO(2) + H2O + fatty aldehyde  (intracellular)

16. pyruvate carboxy-lyase (acetaldehyde-forming), EC 4.1.1.1, 4.1.1.7, 4.1.1.72, 4.1.1.74, 4.1.1.82
   H(+) + pyruvate ⇌ CO(2) + acetaldehyde  (intracellular)
   Genes: MetaCyc_GJU4_89_MONOMER
   KEGG R00224

17. MNXR63891_i, EC 4.1.2.5
   2-amino-3-hydroxybutanoic acid ⇌ glycine + acetaldehyde  (intracellular)
   Genes: MetaCyc_GJU4_458_MONOMER

18. MNXR22261_i, EC 1.4.3.19
   H(+) + 2-iminoacetate + hydrogen peroxide ⇌ glycine + dioxygen  (intracellular)

19. MNXR20389_i, EC 1.4.4.2
   glycine + a [glycine-cleavage complex H protein] N6-lipoyl-L-lysine ⇌ a [glycine-cleavage complex H protein] N6-aminomethyldihydrolipoyl-L-lysine + CO(2)  (intracellular)

20. MNXR20390_i, EC 2.1.2.10
   a [glycine-cleavage complex H protein] N6-aminomethyldihydrolipoyl-L-lysine + (6S)-5,6,7,8-tetrahydrofolate ⇌ a [glycine-cleavage complex H protein] N6-dihydrolipoyl-L-lysine + NH4(+) + (6R)-5,10-methylenetetrahydrofolate  (intracellular)

21. MNXR23378_i, EC 1.8.1.4
   H(+) + NADH(2-) + a [glycine-cleavage complex H protein] N6-lipoyl-L-lysine ⇌ a [glycine-cleavage complex H protein] N6-dihydrolipoyl-L-lysine + NAD(+)  (intracellular)
   Genes: MetaCyc_GJU4_588_MONOMER

22. MNXR22552_i, EC 1.1.1.-
   NADH(2-) + CO(2) + D-ribulose 5-phosphate(2-) ⇌ 6-phosphonatooxy-D-gluconate + NAD(+)  (intracellular)

23. MNXR61625_i
   CoA + 2-oxoglutarate + NAD(+) ⇌ NADH(2-) + CO(2) + succinyl-CoA  (intracellular)
   Genes: MetaCyc_GJU4_57_MONOMER

24. MNXR64187_i, EC 6.2.1.5
   ADP + phosphate + succinyl-CoA ⇌ CoA + succinate(2-) + ATP  (intracellular)
   Genes: MetaCyc_GJU4_874_MONOMER or MetaCyc_GJU4_875_MONOMER

25. succinate:acceptor oxidoreductase, EC 1.3.99.1
   AH2 + fumarate(2-) ⇌ succinate(2-) + an oxidized electron acceptor  (intracellular)
   Genes: L2BAMS5_00619 or L2BAMS5_00620 or L2BAMS5_00621
   KEGG R00412

26. MNXR57578_i, EC 4.1.99.19
   2 H(+) + 2-iminoacetate + 5'-deoxyadenosine + L-methionine zwitterion + 4-methylphenol + an oxidized electron acceptor ⇌ S-adenosyl-L-methionine + AH2 + L-tyrosine zwitterion  (intracellular)

27. MNXR62055_i, EC 1.14.-.-
   H2O + 3-demethylubiquinol-8 + an oxidized electron acceptor ⇌ 5-methoxy-2-methyl-3-octaprenylhydroquinone + AH2 + dioxygen  (intracellular)

28. MNXR36762_i, EC 2.1.1.201
   H(+) + 5-methoxy-2-methyl-3-octaprenylhydroquinone + S-adenosyl-L-homocysteine ⇌ S-adenosyl-L-methionine + 6-methoxy-2-octaprenylhydroquinone  (intracellular)
   Genes: MetaCyc_GJU4_454_MONOMER

29. MNXR36761_i, EC 1.14.13.-
   H2O + NADP(+) + 6-methoxy-2-octaprenylhydroquinone ⇌ H(+) + 2-methoxy-6-(all-trans-octaprenyl)phenol + dioxygen + NADPH  (intracellular)

30. MNXR22215_i
   2 Fe(2+) + 2 dioxygen ⇌ 2 Fe(3+) + 2 superoxide  (intracellular)

31. MNXR62621_i
   H(+) + Fe(2+) + hydrogen peroxide ⇌ Fe(3+) + H2O + hydroxyl  (intracellular)

32. MNXR62372_i
   H(+) + 8-oxo-dGTP ⇌ dGTP(3-) + hydroxyl  (intracellular)

33. MNXR62371_i
   H(+) + 8-oxo-GTP ⇌ GTP + hydroxyl  (intracellular)

34. MNXR24366_i
   H2O + dGTP(3-) + an oxidized flavodoxin ⇌ a reduced flavodoxin + GTP  (intracellular)

35. RXN-13837
   7-oxoheptanoyl-[acyl-carrier-protein]: + an oxidized flavodoxin + H2O ⇌ a pimelyl-[acp] + a reduced flavodoxin + H(+)  (intracellular)

36. MNXR37414_i, EC 2.3.1.47
   H(+) + a pimelyl-[acp] + L-alanine zwitterion ⇌ 8-amino-7-oxononanoic acid zwitterion + CO(2) + holo-[acyl-carrier protein]  (intracellular)
   Genes: MetaCyc_GJU4_826_MONOMER

37. MNXR38093_i, EC 2.3.1.191
   H(+) + UDP-2,3-bis(3-hydroxytetradecanoyl)-D-glucosamine(2-) + holo-[acyl-carrier protein] ⇌ UDP-3-O-[(3R)-3-hydroxytetradecanoyl]-D-glucosamine(1-) + an (3R)-3-hydroxymyristoyl-[acp]  (intracellular)
   Genes: MetaCyc_GJU4_257_MONOMER

38. MNXR23879_i, EC 4.2.1.59
   H2O + a trans tetradec-2-enoyl-[acp] ⇌ an (3R)-3-hydroxymyristoyl-[acp]  (intracellular)
   Genes: MetaCyc_GJU4_563_MONOMER or MetaCyc_GJU4_863_MONOMER

39. MNXR23878_i, EC 1.1.1.100
   H(+) + NADPH + a 3-oxo-myristoyl-[acp] ⇌ NADP(+) + an (3R)-3-hydroxymyristoyl-[acp]  (intracellular)
   Genes: MetaCyc_GJU4_251_MONOMER or MetaCyc_GJU4_863_MONOMER

40. MNXR38095_i, EC 2.3.1.129
   UDP-N-acetyl-alpha-D-glucosamine(2-) + an (3R)-3-hydroxymyristoyl-[acp] ⇌ UDP-3-O-[(3R)-3-hydroxytetradecanoyl]-N-acetyl-alpha-D-glucosamine + holo-[acyl-carrier protein]  (intracellular)
   Genes: MetaCyc_GJU4_562_MONOMER

41. MNXR37413_i, EC 2.3.1.41
   a 3-oxo-pimelyl-[acp] methyl ester + CO(2) + holo-[acyl-carrier protein] ⇌ a glutaryl-[acp] methyl ester + a malonyl-[acp]  (intracellular)

42. MNXR21508_i, EC 1.3.1.10
   H(+) + an enoylglutaryl-[acp] methyl ester + NADPH ⇌ a glutaryl-[acp] methyl ester + NADP(+)  (intracellular)

43. RXN-14014
   (4S)-4-hydroxy-2,3,4,5-tetrahydro-(2S)-dipicolinate + NADPH + H(+) ⇌ (S)-2,3,4,5-tetrahydrodipicolinate(2-) + NADP(+) + H2O  (intracellular)
   Genes: MetaCyc_GJU4_385_MONOMER

44. MNXR62989_i, EC 1.1.1.100
   H(+) + NADPH + 3-oxo-docosapentaenoyl-CoA ⇌ NADP(+) + 3-hydroxy-docosapentaenoyl-CoA  (intracellular)
   Genes: MetaCyc_GJU4_251_MONOMER

45. MNXR61944_i, EC 2.3.1.86
   H(+) + NADH(2-) + acetyl-CoA(4-) + NADPH + malonyl-CoA ⇌ CoA + CO(2) + acyl-CoA + NADP(+) + NAD(+)  (intracellular)
   Genes: MetaCyc_GJU4_863_MONOMER

46. Acyl-CoA hydrolase, EC 3.1.2.18, 3.1.2.19, 3.1.2.20
   H2O + acyl-CoA ⇌ H(+) + CoA + fatty acid anion  (intracellular)
   Genes: MetaCyc_GJU4_566_MONOMER
   KEGG R00383

47. 2-oxo-acid carboxy-lyase (aldehyde-forming), EC 4.1.1.1
   H(+) + a 2-oxocarboxylate ⇌ CO(2) + aldehyde  (intracellular)
   Genes: MetaCyc_GJU4_89_MONOMER
   KEGG R00636

48. MNXR62608_i, EC 4.1.1.32
   CO(2) + phosphoenolpyruvate + IDP ⇌ ITP(3-) + oxaloacetate  (intracellular)
   Genes: MetaCyc_GJU4_751_MONOMER

49. MNXR37177_i, EC 1.1.5.4
   a quinone + (S)-malate ⇌ a quinol + oxaloacetate  (intracellular)
   Genes: MetaCyc_GJU4_397_MONOMER

50. R09094
   H(+) + formate ⇌ CO(2) + H2  (intracellular)
   KEGG R09094

51. MNXR61463_i, EC 1.2.4.4
   H(+) + 3-methyl-2-oxobutanoate + an [apo BCAA dehydrogenase E2 protein] N6-lipoyl-L-lysine ⇌ an [apo BCAA dehydrogenase E2 protein] N6-S-[2-methylpropanoyl]dihydrolipoyl-L-lysine + CO(2)  (intracellular)
   Genes: MetaCyc_GJU4_360_MONOMER

52. MNXR19382_i, EC 2.3.1.168
   isobutyryl-CoA + an [apo BCAA dehydrogenase E2 protein] N6-dihydrolipoyl-L-lysine ⇌ an [apo BCAA dehydrogenase E2 protein] N6-S-[2-methylpropanoyl]dihydrolipoyl-L-lysine + CoA  (intracellular)
   Genes: MetaCyc_GJU4_360_MONOMER

53. MNXR24112_i, EC 1.2.4.1
   H(+) + pyruvate + a [pyruvate dehydrogenase E2 protein] N6-lipoyl-L-lysine ⇌ CO(2) + a [pyruvate dehydrogenase E2 protein] N6-S-acetyldihydrolipoyl-L-lysine  (intracellular)
   Genes: MetaCyc_GJU4_259_MONOMER or MetaCyc_GJU4_260_MONOMER or MetaCyc_GJU4_261_MONOMER

54. MNXR62612_i
   Thiamine diphosphate + a [pyruvate dehydrogenase E2 protein] N6-S-acetyldihydrolipoyl-L-lysine ⇌ a [pyruvate dehydrogenase E2 protein] N6-lipoyl-L-lysine + 2-Hydroxyethyl-ThPP  (intracellular)
   Genes: MetaCyc_GJU4_259_MONOMER or MetaCyc_GJU4_260_MONOMER or MetaCyc_GJU4_261_MONOMER

55. MNXR24110_i, EC 1.8.1.4
   H(+) + NADH(2-) + a [pyruvate dehydrogenase E2 protein] N6-lipoyl-L-lysine ⇌ a [pyruvate dehydrogenase E2 protein] N6-dihydrolipoyl-L-lysine + NAD(+)  (intracellular)
   Genes: MetaCyc_GJU4_259_MONOMER or MetaCyc_GJU4_260_MONOMER or MetaCyc_GJU4_261_MONOMER or MetaCyc_GJU4_588_MONOMER

56. MNXR24111_i, EC 2.3.1.12
   CoA + a [pyruvate dehydrogenase E2 protein] N6-S-acetyldihydrolipoyl-L-lysine ⇌ a [pyruvate dehydrogenase E2 protein] N6-dihydrolipoyl-L-lysine + acetyl-CoA(4-)  (intracellular)
   Genes: MetaCyc_GJU4_259_MONOMER or MetaCyc_GJU4_260_MONOMER or MetaCyc_GJU4_261_MONOMER

57. MNXR61851_i, EC 2.3.1.9
   CoA + acetoacetyl-CoA ⇌ 2 acetyl-CoA(4-)  (intracellular)

58. MNXR19386_i, EC 2.3.1.180
   CoA + CO(2) + an acetoacetyl-[acp] ⇌ acetyl-CoA(4-) + a malonyl-[acp]  (intracellular)
   Genes: MetaCyc_GJU4_253_MONOMER or MetaCyc_GJU4_819_MONOMER

59. MNXR62388_i, EC 2.3.1.180
   a 3-oxo-glutaryl-[acp] methyl ester + CoA + CO(2) ⇌ a malonyl-[acp] + malonyl-CoA methyl ester  (intracellular)

60. MNXR62017_i, EC 2.3.1.39
   H(+) + holo-[acyl-carrier protein] + malonyl-CoA ⇌ CoA + a malonyl-[acp]  (intracellular)
   Genes: MetaCyc_GJU4_252_MONOMER or MetaCyc_GJU4_863_MONOMER

61. MNXR47463_i, EC 2.3.1.41
   CO(2) + an acetoacetyl-[acp] + holo-[acyl-carrier protein] ⇌ acetyl-[acyl-carrier protein] + a malonyl-[acp]  (intracellular)
   Genes: MetaCyc_GJU4_253_MONOMER or MetaCyc_GJU4_819_MONOMER or MetaCyc_GJU4_863_MONOMER

62. MNXR37884_i, EC 2.3.1.41
   CO(2) + a 3-oxo-myristoyl-[acp] + holo-[acyl-carrier protein] ⇌ a dodecanoyl-[acp] + a malonyl-[acp]  (intracellular)
   Genes: MetaCyc_GJU4_863_MONOMER

63. MNXR36837_i, EC 2.3.1.41
   CO(2) + a 3-oxoacyl-[acp] + holo-[acyl-carrier protein] ⇌ a 2,3,4-saturated fatty acyl-[acp] + a malonyl-[acp]  (intracellular)
   Genes: MetaCyc_GJU4_253_MONOMER or MetaCyc_GJU4_819_MONOMER or MetaCyc_GJU4_863_MONOMER

64. MNXR20331_i, EC 1.3.1.10
   H(+) + a trans-2-enoyl-[acyl-carrier protein] + NADPH ⇌ NADP(+) + a 2,3,4-saturated fatty acyl-[acp]  (intracellular)
   Genes: MetaCyc_GJU4_863_MONOMER

65. MNXR63931_i, EC 2.3.1.51
   a 1,2-diacylglycerol-3-phosphate + holo-[acyl-carrier protein] ⇌ 1-acyl-sn-glycerol 3-phosphate + a 2,3,4-saturated fatty acyl-[acp]  (intracellular)

66. acyl-ACP:sn-glycerol-3-phosphate 1-O-acyltransferase, EC 2.3.1.15
   sn-glycerol 3-phosphate(2-) + acyl-[acyl-carrier protein] ⇌ 1-acyl-sn-glycerol 3-phosphate + holo-[acyl-carrier protein]  (intracellular)
   Genes: MetaCyc_GJU4_858_MONOMER
   KEGG R09380

67. acyl-ACP:1-acyl-sn-glycerol-3-phosphate 2-O-acyltransferase, EC 2.3.1.51
   a 1,2-diacylglycerol-3-phosphate + holo-[acyl-carrier protein] ⇌ 1-acyl-sn-glycerol 3-phosphate + acyl-[acyl-carrier protein]  (intracellular)
   Genes: MetaCyc_GJU4_480_MONOMER or MetaCyc_GJU4_824_MONOMER
   KEGG R09381

68. RXN-13835
   acyl-[acyl-carrier protein] + a reduced flavodoxin + dioxygen ⇌ a 7-hydroxy-long-chain acyl-[acp]: + an oxidized flavodoxin + H2O  (intracellular)

69. RXN-13991
   a 7,8-dihydroxy-long-chain acyl-[acp]: + dioxygen + a reduced flavodoxin ⇌ 7-oxoheptanoyl-[acyl-carrier-protein]: + an n-alkanal + 2 H2O + an oxidized flavodoxin  (intracellular)

70. RXN-13834
   acyl-[acyl-carrier protein] + 2 a reduced flavodoxin + 3 dioxygen ⇌ a pimelyl-[acp] + an n-alkanal + 2 an oxidized flavodoxin + 3 H2O + H(+)  (intracellular)

71. MNXR21513_i, EC 3.1.1.85
   H(+) + a pimelyl-[acp] + methanol ⇌ a pimelyl-[acp] methyl ester + H2O  (intracellular)

72. MNXR21512_i, EC 1.3.1.10
   H(+) + an enoylpimelyl-[acp] methyl ester + NADPH ⇌ a pimelyl-[acp] methyl ester + NADP(+)  (intracellular)

73. MNXR5632_i, EC 1.1.1.-, 1.1.1.42
   H(+) + oxalatosuccinate(3-) + NADPH ⇌ D-threo-isocitrate(3-) + NADP(+)  (intracellular)

74. MNXR444_i, EC 4.2.1.3
   H2O + cis-aconitate(3-) ⇌ D-threo-isocitrate(3-)  (intracellular)

75. MNXR3069_i, EC 1.1.1.42
   D-threo-isocitrate(3-) + NADP(+) ⇌ CO(2) + 2-oxoglutarate + NADPH  (intracellular)

76. MNXR19607_i, EC 1.2.4.2
   2 H(+) + a [2-oxoglutarate dehydrogenase E2 protein] N6-lipoyl-L-lysine + 2-oxoglutarate ⇌ a [2-oxoglutarate dehydrogenase E2 protein] N6-S-succinyldihydrolipoyl-L-lysine + CO(2)  (intracellular)
   Genes: MetaCyc_GJU4_57_MONOMER or MetaCyc_GJU4_89_MONOMER

77. MNXR63852_i, EC 2.3.1.61
   H(+) + a [2-oxoglutarate dehydrogenase E2 protein] N6-dihydrolipoyl-L-lysine + succinyl-CoA ⇌ CoA + a [2-oxoglutarate dehydrogenase E2 protein] N6-S-succinyldihydrolipoyl-L-lysine  (intracellular)
   Genes: MetaCyc_GJU4_57_MONOMER

78. MNXR63795_i, EC 2.3.1.41
   H(+) + a decanoyl-[acp] + malonyl-CoA ⇌ CoA + CO(2) + a 3-oxo-dodecanoyl-[acp]  (intracellular)
   Genes: MetaCyc_GJU4_863_MONOMER

79. MNXR23874_i, EC 1.1.1.100
   H(+) + NADPH + a 3-oxo-dodecanoyl-[acp] ⇌ a (R)-3-hydroxydodecanoyl-[acp] + NADP(+)  (intracellular)
   Genes: MetaCyc_GJU4_251_MONOMER or MetaCyc_GJU4_863_MONOMER

80. MNXR23875_i, EC 4.2.1.59
   H2O + a trans dodec-2-enoyl-[acp] ⇌ a (R)-3-hydroxydodecanoyl-[acp]  (intracellular)

81. MNXR64079_i, EC 1.1.1.100
   H(+) + a cis,cis-delta17,29-3-oxo-C48:2-[acp] + NADPH ⇌ a cis,cis-delta17,29-3-hydroxyC48:2-[acp] + NADP(+)  (intracellular)
   Genes: MetaCyc_GJU4_251_MONOMER

82. MNXR64035_i, EC 1.1.1.100
   H(+) + a cis-delta9-3-oxo-C28:1-[acp] + NADPH ⇌ a cis-delta9-3-hydroxyC28:1-[acp] + NADP(+)  (intracellular)
   Genes: MetaCyc_GJU4_251_MONOMER

83. MNXR64021_i, EC 1.1.1.100
   H(+) + a cis-delta11-3-oxo-C30:1-[acp] + NADPH ⇌ a cis-delta11-3-hydroxyC30:1-[acp] + NADP(+)  (intracellular)
   Genes: MetaCyc_GJU4_251_MONOMER

84. MNXR64043_i, EC 1.1.1.100
   H(+) + a cis-delta21-3-oxo-C40:1-[acp] + NADPH ⇌ a cis-delta21-3-hydroxyC40:1-[acp] + NADP(+)  (intracellular)
   Genes: MetaCyc_GJU4_251_MONOMER

85. MNXR64012_i, EC 1.1.1.100
   H(+) + a cis-delta19-3-oxo-C38:1-[acp] + NADPH ⇌ a cis-delta19-3-hydroxyC38:1-[acp] + NADP(+)  (intracellular)
   Genes: MetaCyc_GJU4_251_MONOMER

86. MNXR64031_i, EC 1.1.1.100
   H(+) + a cis,cis-delta13,25-3-oxo-C44:2-[acp] + NADPH ⇌ a cis,cis-delta13,25-3-hydroxyC44:2-[acp] + NADP(+)  (intracellular)
   Genes: MetaCyc_GJU4_251_MONOMER

87. MNXR23892_i, EC 1.1.1.100
   H(+) + a 3-oxo-cis-vaccenoyl-[acp] + NADPH ⇌ a (R)-3-hydroxy-cis-vaccenoyl-[acp] + NADP(+)  (intracellular)
   Genes: MetaCyc_GJU4_251_MONOMER

88. MNXR23893_i, EC 4.2.1.59
   a (R)-3-hydroxy-cis-vaccenoyl-[acp] ⇌ a cis-vaccen-2-enoyl-[acp] + H2O  (intracellular)

89. MNXR23894_i
   H(+) + a cis-vaccen-2-enoyl-[acp] + NADPH ⇌ a cis-vaccenoyl-[acp] + NADP(+)  (intracellular)

90. MNXR37890_i, EC 3.1.2.14
   H(+) + cis-vaccenate + holo-[acyl-carrier protein] ⇌ a cis-vaccenoyl-[acp] + H2O  (intracellular)

91. MNXR20965_i, EC 1.1.1.100
   H(+) + a 3-oxo-cis-Δ7-tetradecenoyl-[acp] + NADPH ⇌ a 3R-hydroxy cis Δ7-tetradecenoyl-[acp] + NADP(+)  (intracellular)
   Genes: MetaCyc_GJU4_251_MONOMER

92. MNXR20966_i, EC 4.2.1.59
   a 3R-hydroxy cis Δ7-tetradecenoyl-[acp] ⇌ a trans-Δ3-cis-Δ7-tetradecenoyl-[acp] + H2O  (intracellular)

93. MNXR20967_i, EC 1.3.1.10
   H(+) + a trans-Δ3-cis-Δ7-tetradecenoyl-[acp] + NADPH ⇌ a cis-Δ7-tetradecenoyl-[acp] + NADP(+)  (intracellular)

94. MNXR37316_i, EC 2.3.1.41
   a 3-oxo-cis-Δ9-hexadecenoyl-[acp] + CO(2) + holo-[acyl-carrier protein] ⇌ a cis-Δ7-tetradecenoyl-[acp] + a malonyl-[acp]  (intracellular)

95. MNXR37831_i
   3 H2O + isobutyryl-CoA + 2 a malonyl-[acp] ⇌ CoA + 4 dioxygen + 8-methylnonenoate + 2 holo-[acyl-carrier protein]  (intracellular)
   Genes: MetaCyc_GJU4_863_MONOMER

96. MNXR38007_i, EC 2.3.1.51
   1-palmitoyl-sn-glycerol 3-phosphate + a palmitoyl-[acp] ⇌ dipalmitoyl phosphatidate + holo-[acyl-carrier protein]  (intracellular)

97. MNXR37931_i
   a cis-Δ3-decenoyl-[acp] + a malonyl-[acp] ⇌ a 3-oxo-cis-Δ5-dodecenoyl-[acp] + CO(2) + holo-[acyl-carrier protein]  (intracellular)
   Genes: MetaCyc_GJU4_253_MONOMER or MetaCyc_GJU4_819_MONOMER

98. MNXR24130_i, EC 1.1.1.100
   H(+) + a 3-oxo-cis-Δ5-dodecenoyl-[acp] + NADPH ⇌ a 3R-hydroxy cis Δ5-dodecenoyl-[acp] + NADP(+)  (intracellular)
   Genes: MetaCyc_GJU4_251_MONOMER

99. MNXR24131_i, EC 4.2.1.59
   a trans-Δ3-cis-Δ5-dodecenoyl-[acp] + H2O ⇌ a 3R-hydroxy cis Δ5-dodecenoyl-[acp]  (intracellular)

100. MNXR64085_i, EC 1.1.1.100
   H(+) + a cis,cis-delta11,29-3-oxo-C48:2-[acp] + NADPH ⇌ a cis,cis-delta11,29-3-hydroxy C48:2-[acp] + NADP(+)  (intracellular)
   Genes: MetaCyc_GJU4_251_MONOMER

101. MNXR64074_i, EC 1.1.1.100
   H(+) + a cis,cis-delta21,39-3-oxo-C58:2-[acp] + NADPH ⇌ a cis,cis-delta21,39-3-hydroxyC58:2-[acp] + NADP(+)  (intracellular)
   Genes: MetaCyc_GJU4_251_MONOMER

102. MNXR64040_i, EC 1.1.1.100
   H(+) + a cis,cis-delta7,19-3-oxo-C38:2-[acp] + NADPH ⇌ a cis,cis-delta7,19-3-hydroxyC38:2-[acp] + NADP(+)  (intracellular)
   Genes: MetaCyc_GJU4_251_MONOMER

103. MNXR21510_i, EC 1.1.1.100
   H(+) + a 3-oxo-pimelyl-[acp] methyl ester + NADPH ⇌ a 3R-hydroxypimelyl-[acp] methyl ester + NADP(+)  (intracellular)
   Genes: MetaCyc_GJU4_251_MONOMER

104. MNXR21511_i, EC 4.2.1.59
   a 3R-hydroxypimelyl-[acp] methyl ester ⇌ an enoylpimelyl-[acp] methyl ester + H2O  (intracellular)

105. MNXR64091_i, EC 1.1.1.100
   H(+) + a cis,cis-delta19,31-3-oxo-C50:2-[acp] + NADPH ⇌ a cis,cis-delta19,31-3-hydroxyC50:2-[acp] + NADP(+)  (intracellular)
   Genes: MetaCyc_GJU4_251_MONOMER

106. MNXR24442_i, EC 1.1.1.100
   NADPH + a 3-oxo-behenoyl-[acp] ⇌ NADP(+) + a (R)-3-hydroxybehenoyl-[acp]  (intracellular)
   Genes: MetaCyc_GJU4_251_MONOMER

107. MNXR24505_i, EC 4.2.1.-
   H2O + a trans-docos-2-enoyl-[acp] ⇌ a (R)-3-hydroxybehenoyl-[acp]  (intracellular)

108. MNXR64024_i, EC 1.1.1.100
   H(+) + a cis,cis-delta5,23-3-oxo-C42:2-[acp] + NADPH ⇌ a cis,cis-delta5,23-3-hydroxyC42:2-[acp] + NADP(+)  (intracellular)
   Genes: MetaCyc_GJU4_251_MONOMER

109. MNXR64017_i, EC 1.1.1.100
   H(+) + a cis,cis-delta15,33-3-oxo-C52:2-[acp] + NADPH ⇌ a cis,cis-delta15,33-3-hydroxy C52:2-[acp] + NADP(+)  (intracellular)
   Genes: MetaCyc_GJU4_251_MONOMER

110. MNXR23932_i, EC 1.1.1.100
   H(+) + a 3-oxo-stearoyl-[acp] + NADPH ⇌ a (R)-3-hydroxystearoyl-[acp] + NADP(+)  (intracellular)
   Genes: MetaCyc_GJU4_251_MONOMER

111. MNXR23933_i, EC 4.2.1.59
   a trans-octadec-2-enoyl-[acp] + H2O ⇌ a (R)-3-hydroxystearoyl-[acp]  (intracellular)

112. MNXR64080_i, EC 1.1.1.100
   H(+) + a cis-delta5-3-oxo-C24:1-[acp] + NADPH ⇌ a cis-delta5-3-hydroxyC24:1-[acp] + NADP(+)  (intracellular)
   Genes: MetaCyc_GJU4_251_MONOMER

113. MNXR64056_i, EC 1.1.1.100
   H(+) + a cis,cis-delta7,25-3-oxo-C44:2-[acp] + NADPH ⇌ a cis,cis-delta7,25-3-hydroxyC44:2-[acp] + NADP(+)  (intracellular)
   Genes: MetaCyc_GJU4_251_MONOMER

114. MNXR20969_i, EC 1.1.1.100
   H(+) + a 3-oxo-cis-Δ9-hexadecenoyl-[acp] + NADPH ⇌ a 3R-hydroxy cis Δ9-hexadecenoyl-[acp] + NADP(+)  (intracellular)
   Genes: MetaCyc_GJU4_251_MONOMER

115. MNXR20970_i, EC 4.2.1.59
   a 3R-hydroxy cis Δ9-hexadecenoyl-[acp] ⇌ a trans-Δ3-cis-Δ9-hexadecenoyl-[acp] + H2O  (intracellular)

116. MNXR20971_i, EC 1.3.1.10
   H(+) + a trans-Δ3-cis-Δ9-hexadecenoyl-[acp] + NADPH ⇌ NADP(+) + a palmitoleoyl-[acp]  (intracellular)

117. MNXR37888_i, EC 3.1.2.14
   H2O + a palmitoleoyl-[acp] ⇌ H(+) + holo-[acyl-carrier protein] + palmitoleate  (intracellular)

118. MNXR37315_i, EC 2.3.1.41
   a 3-oxo-cis-Δ7-tetradecenoyl-[acp] + CO(2) + holo-[acyl-carrier protein] ⇌ a cis-Δ5-dodecenoyl-[acp] + a malonyl-[acp]  (intracellular)

119. MNXR24132_i, EC 1.3.1.10
   H(+) + a trans-Δ3-cis-Δ5-dodecenoyl-[acp] + NADPH ⇌ a cis-Δ5-dodecenoyl-[acp] + NADP(+)  (intracellular)

120. MNXR64086_i, EC 1.1.1.100
   H(+) + a cis-delta17-3-oxo-C36:1-[acp] + NADPH ⇌ a cis-delta17-3-hydroxyC36:1-[acp] + NADP(+)  (intracellular)
   Genes: MetaCyc_GJU4_251_MONOMER

121. MNXR62733_i, EC 1.1.1.100
   H(+) + NADPH + 3-oxo-eicosatrienoyl-CoA ⇌ NADP(+) + 3-hydroxy-eicosatrienoyl-CoA  (intracellular)
   Genes: MetaCyc_GJU4_251_MONOMER

122. MNXR64075_i, EC 1.1.1.100
   H(+) + a cis,cis-delta11,23-3-oxo-C42:2-[acp] + NADPH ⇌ a cis,cis-delta11,23-3-hydroxyC42:2-[acp] + NADP(+)  (intracellular)
   Genes: MetaCyc_GJU4_251_MONOMER